One subsystem of AGORA 1.03 Escherichia sp. 4_1_40B, a genome-scale metabolic model of Escherichia sp. 4_1_40B: 5 reactions and 3 genes.

1. Arogenate dehydrogenase (NAD+)
   L-Arogenate + NAD+ <-> CO2 + NADH + L-tyrosine  (cytosol)
   Genes: 457401.3.peg.2934

2. Tyrosine Transaminase, EC 2.6.1.1, 2.6.1.5, 2.6.1.57
   2-Oxoglutarate + L-tyrosine <-> 3-(4-hydroxyphenyl)pyruvate + L-glutamate(1-)  (cytosol)
   Genes: 457401.3.peg.2478

3. prephenate dehydrogenase, EC 1.3.1.12
   NAD+ + Prephenate -> 3-(4-hydroxyphenyl)pyruvate + CO2 + NADH  (cytosol)
   Genes: 457401.3.peg.2934

4. PrephenateNADP+ oxidoreductase(decarboxylating), EC 1.3.1.13
   NADP+ + Prephenate -> 3-(4-hydroxyphenyl)pyruvate + CO2 + NADPH  (cytosol)
   Genes: 457401.3.peg.2934

5. Tyramine:Oxygen Oxidoreductase (Deaminating) (Flavin-Containing) (Cytosol), EC 1.4.3.21, 1.4.3.22, 1.4.3.4
   H2O + O2 + tyraminium -> (4-hydroxyphenyl)acetaldehyde + Hydrogen peroxide + Ammonium  (cytosol)
   Genes: 457401.3.peg.651

Subsystem: Tyrosine metabolism